AGORA 1.03 Enterococcus cecorum DSM 20682 = ATCC 43198: Lipopolysaccharide biosynthesis
Organism: Enterococcus cecorum DSM 20682 = ATCC 43198
4 reactions and 5 genes.

1. glucosyltransferase III (LPS core synthesis)
   glucosyl-galactosyl-glucosyl-inner core oligosaccharide lipid A + UDPglucose → glucosyl-glucosyl-galactosyl-glucosyl-inner core oligosaccharide lipid A + H+ + UDP  (cytosol)
   Genes: g.29600.CDS.2050

2. Glucosyltransferase IV, reversible
   phosphate + Sucrose ⇌ D-Fructose + D-Glucose 1-phosphate  (cytosol)
   Genes: g.29600.CDS.1252

3. 3-deoxy-manno-octulosonate cytidylyltransferase, EC 2.7.7.38
   CTP + 3-Deoxy-D-manno-2-octulosonate → CMP-3-deoxy-D-manno-octulosonate + Diphosphate  (cytosol)
   Genes: g.29600.CDS.2230

4. dTDP-4-dehydrorhamnose reductase, reversible
   dTDP-4-dehydro-6-deoxy-L-mannose(2-) + H+ + NADPH ⇌ dTDP-L-rhamnose + NADP+  (cytosol)
   Genes: (g.29600.CDS.2123 or g.29600.CDS.609) or (g.29600.CDS.2123 or g.29600.CDS.609)